Propanoate metabolism in Pseudomonas aeruginosa
Subsystem of Pseudomonas_aeruginosa_W60856_SEED_model (liaochen1988/Source_code_for_Pseudomonas_Metabolomics_Paper), a genome-scale metabolic model of Pseudomonas aeruginosa. It holds 14 reactions and 17 genes.
The model file names no subsystems; reactions are grouped by the subsystem or pathway that their identifiers have in BiGG, VMH, KEGG or MetaCyc, so a group may be only a fragment of its pathway.

1. 2S 3R 3 hydroxybutane 1 2 3 tricarboxylate pyruvate lyase succinate forming, EC 4.1.3.30
   Methylisocitrate <-> Pyruvate + Succinate  (cytosol_0)
   Genes: fig|287.6620.peg.1634

2. Malonyl CoA pyruvate carboxytransferase, EC 2.1.3.1
   Pyruvate + Malonyl-CoA <-> Acetyl-CoA + Oxaloacetate  (cytosol_0)
   Genes: fig|287.6620.peg.433

3. (S)-2-Methyl-3-oxopropanoyl-CoA:pyruvate carboxyltransferase, EC 2.1.3.1
   Pyruvate + D-methylmalonyl-CoA <-> Oxaloacetate + Propionyl-CoA  (cytosol_0)
   Genes: fig|287.6620.peg.433

4. propanoyl CoA oxaloacetate C propanoyltransferase thioester hydrolysing 1 carboxyethyl forming, EC 2.3.3.5, 4.1.3.31
   H2O + Oxaloacetate + Propionyl-CoA -> CoA + H+ + 2-Methylcitrate  (cytosol_0)
   Genes: fig|287.6620.peg.1633

5. 2-Hydroxybutane-1,2,3-tricarboxylate hydro-lyase, EC 4.2.1.79
   2-Methylcitrate <-> H2O + cis-2-Methylaconitate  (cytosol_0)
   Genes: fig|287.6620.peg.1630

6. (2S,3R)-3-Hydroxybutane-1,2,3-tricarboxylate hydro-lyase, EC 4.2.1.99
   Methylisocitrate <-> H2O + cis-2-Methylaconitate  (cytosol_0)
   Genes: fig|287.6620.peg.4111 or fig|287.6620.peg.4347

7. propanoyl CoA phosphate propanoyltransferase, EC 2.3.1.-, 2.3.1.222, 2.3.1.8
   Phosphate + Propionyl-CoA <-> CoA + Propionyl phosphate  (cytosol_0)
   Genes: fig|287.6620.peg.1704

8. ATP propanoate phosphotransferase, EC 2.7.2.1, 2.7.2.15
   ATP + Propionate <-> ADP + Propionyl phosphate  (cytosol_0)
   Genes: fig|287.6620.peg.3144 or fig|287.6620.peg.1705

9. Propanoate:CoA ligase (ADP-forming), EC 6.2.1.13
   ATP + CoA + Propionate <-> ADP + Phosphate + Propionyl-CoA  (cytosol_0)
   Genes: unknown gene and fig|287.6620.peg.1983

10. 3 oxopropanoate NADP oxidoreductase CoA malonylating, EC 1.2.1.-, 1.2.1.18, 1.2.1.75
   NADP + CoA + 3-Oxopropanoate <-> NADPH + H+ + Malonyl-CoA  (cytosol_0)
   Genes: fig|287.6620.peg.2475

11. (S)-Methylmalonyl-CoA hydrolase, EC 3.1.2.17
   H2O + D-methylmalonyl-CoA <-> CoA + H+ + Methylmalonate  (cytosol_0)
   Genes: fig|287.6620.peg.2991 or fig|287.6620.peg.6457 or fig|287.6620.peg.5196

12. Propane-1,3-diol:NAD+ 1-oxidoreductase, EC 1.1.1.1, 1.1.1.202
   NADH + H+ + Propanal <-> NAD + Optal  (cytosol_0)
   Genes: fig|287.6620.peg.3645

13. 2-Hydroxybutyrate:NAD+ oxidoreductase, EC 1.1.1.27
   NAD + 2-Hydroxybutyrate <-> NADH + H+ + 2-Oxobutyrate  (cytosol_0)
   Genes: fig|287.6620.peg.5674 or fig|287.6620.peg.3462

14. propanoyl CoA formate C propanoyltransferase, EC 2.3.1.-, 2.3.1.54
   CoA + 2-Oxobutyrate -> Propionyl-CoA + Formate  (cytosol_0)
   Genes: unknown gene